Cardiolipin Biosynthesis CL(a-13:0/i-14:0/a-21:0/i-14:0) (SMP0045978, PW046884)

Organism: Homo sapiens
Category: Disease

Reactions
1. NADH + Dihydroxyacetone phosphate + Hydrogen Ion => NAD + Glycerol 3-phosphate; enzyme: Glycerol-3-phosphate dehydrogenase [NAD(+)], cytoplasmic (GPD1)
2. Anteisotridecanoyl-CoA + Glycerol 3-phosphate => Coenzyme A + LPA(a-13:0/0:0); enzyme: Glycerol-3-phosphate acyltransferase 1, mitochondrial (GPAM)
3. LPA(a-13:0/0:0) + Isotetradecanoyl-CoA => Coenzyme A + PA(a-13:0/i-14:0); enzyme: 1-acyl-sn-glycerol-3-phosphate acyltransferase epsilon (AGPAT5)
4. Cytidine triphosphate + PA(a-13:0/i-14:0) => CDP-DG(a-13:0/i-14:0) + Pyrophosphate; enzyme: Phosphatidate cytidylyltransferase 2 (CDS2); EC 2.7.7.41
5. CDP-DG(a-13:0/i-14:0) + Glycerol 3-phosphate => Cytidine monophosphate + PGP(a-13:0/i-14:0); enzyme: CDP-diacylglycerol--glycerol-3-phosphate 3-phosphatidyltransferase, mitochondrial (PGS1); EC 2.7.8.5
6. Water + PGP(a-13:0/i-14:0) => PG(a-13:0/i-14:0) + Phosphate; enzyme: Phosphatidylglycerophosphatase and protein-tyrosine phosphatase 1 (PTPMT1)
7. CDP-DG(a-21:0/i-14:0) + PG(a-13:0/i-14:0) => Cytidine monophosphate + CL(a-13:0/i-14:0/a-21:0/i-14:0); enzyme: Cardiolipin synthase (CRLS1)

Linked pathways
Glycolysis via Dihydroxyacetone phosphate

Proteins
Phosphatidate cytidylyltransferase 2 (CDS2, O95674); Cardiolipin synthase (CRLS1, Q9UJA2); CDP-diacylglycerol--glycerol-3-phosphate 3-phosphatidyltransferase, mitochondrial (PGS1, Q32NB8); Glycerol-3-phosphate acyltransferase 1, mitochondrial (GPAM, Q9HCL2); Glycerol-3-phosphate dehydrogenase [NAD(+)], cytoplasmic (GPD1, P21695); Phosphatidylglycerophosphatase and protein-tyrosine phosphatase 1 (PTPMT1, Q8WUK0); 1-acyl-sn-glycerol-3-phosphate acyltransferase epsilon (AGPAT5, Q9NUQ2)

Metabolites
Anteisotridecanoyl-CoA; CDP-DG(a-13:0/i-14:0); CDP-DG(a-21:0/i-14:0); CL(a-13:0/i-14:0/a-21:0/i-14:0); Coenzyme A; Cytidine monophosphate; Cytidine triphosphate; Dihydroxyacetone phosphate; Glycerol 3-phosphate; Hydrogen Ion; Isotetradecanoyl-CoA; LPA(a-13:0/0:0); NAD; NADH; PA(a-13:0/i-14:0); PG(a-13:0/i-14:0); PGP(a-13:0/i-14:0); Phosphate; Pyrophosphate; Water

Summary
Cardiolipin (CL) is an important component of the inner mitochondrial membrane where it constitutes about 20% of the total lipid composition. It is essential for the optimal function of numerous enzymes that are involved in mitochondrial energy metabolism. (Wikipedia) Cardiolipin biosynthesis occurs mainly in the mitochondria, but there also exists an alternative synthesis route for CDP-diacylglycerol that takes place in the endoplasmic reticulum. This second route may supplement this pathway. All membrane-localized enzymes are coloured dark green in the image. First, dihydroxyacetone phosphate (or glycerone phosphate) from glycolysis is used by the cytosolic enzyme glycerol-3-phosphate dehydrogenase [NAD(+)] to synthesize sn-glycerol 3-phosphate. Second, the mitochondrial outer membrane enzyme glycerol-3-phosphate acyltransferase esterifies an acyl-group to the sn-1 position of sn-glycerol 3-phosphate to form 1-acyl-sn-glycerol 3-phosphate (lysophosphatidic acid or LPA). Third, the enzyme 1-acyl-sn-glycerol-3-phosphate acyltransferase converts LPA into phosphatidic acid (PA or 1,2-diacyl-sn-glycerol 3-phosphate) by esterifying an acyl-group to the sn-2 position of the glycerol backbone. PA is then transferred to the inner mitochondrial membrane to continue cardiolipin synthesis. Fourth, magnesium-dependent phosphatidate cytidylyltransferase catalyzes the conversion of PA into CDP-diacylglycerol. Fifth, CDP-diacylglycerol--glycerol-3-phosphate 3-phosphatidyltransferase synthesizes phosphatidylglycerophosphate (PGP). Sixth, phosphatidylglycerophosphatase and protein-tyrosine phosphatase dephosphorylates PGP to form phosphatidylglycerol (PG). Last, cardiolipin synthase catalyzes the synthesis of cardiolipin by transferring a phosphatidyl group from a second CDP-diacylglycerol to PG. It requires a divalent metal cation cofactor. Newly synthesized cardiolipins undergo remodeling, a process carried out by the enzyme tafazzin. A mutated tafazzin gene disrupts this post-synthetic remodeling and causes Barth syndrome (BTHS), an X-linked human disease (PMID: 16973164). BTHS patients seem to lack acyl specificity and consequently, many potential cardiolipin species can exist (PMID: 16226238).

References
PMID 16678169, PMID 21173190, PMID 22409430, PMID 18238778, PMID 16460752, PMID 24549054, PMID 7772607, PMID 14702039, PMID 17974005